Cardiolipin Biosynthesis CL(22:6(4Z,7Z,10Z,13Z,16Z,19Z)/20:2(11Z,14Z)/16:0/22:6(4Z,7Z,10Z,13Z,16Z,19Z)) (SMP0330967)

Organism: Mus musculus
Category: Metabolite Pathway / Metabolic
Propagated by homology from SMP0247775

Summary
Cardiolipin (CL) is an important component of the inner mitochondrial membrane where it constitutes about 20% of the total lipid composition. It is essential for the optimal function of numerous enzymes that are involved in mitochondrial energy metabolism (Wikipedia). Cardiolipin biosynthesis occurs mainly in the mitochondria, but there also exists an alternative synthesis route for CDP-diacylglycerol that takes place in the endoplasmic reticulum. This second route may supplement this pathway. All membrane-localized enzymes are coloured dark green in the image. First, dihydroxyacetone phosphate (or glycerone phosphate) from glycolysis is used by the cytosolic enzyme glycerol-3-phosphate dehydrogenase [NAD(+)] to synthesize sn-glycerol 3-phosphate. Second, the mitochondrial outer membrane enzyme glycerol-3-phosphate acyltransferase esterifies an acyl-group to the sn-1 position of sn-glycerol 3-phosphate to form 1-acyl-sn-glycerol 3-phosphate (lysophosphatidic acid or LPA). Third, the enzyme 1-acyl-sn-glycerol-3-phosphate acyltransferase converts LPA into phosphatidic acid (PA or 1,2-diacyl-sn-glycerol 3-phosphate) by esterifying an acyl-group to the sn-2 position of the glycerol backbone. PA is then transferred to the inner mitochondrial membrane to continue cardiolipin synthesis. Fourth, magnesium-dependent phosphatidate cytidylyltransferase catalyzes the conversion of PA into CDP-diacylglycerol. Fifth, CDP-diacylglycerol--glycerol-3-phosphate 3-phosphatidyltransferase synthesizes phosphatidylglycerophosphate (PGP). Sixth, phosphatidylglycerophosphatase and protein-tyrosine phosphatase dephosphorylates PGP to form phosphatidylglycerol (PG). Last, cardiolipin synthase catalyzes the synthesis of cardiolipin by transferring a phosphatidyl group from a second CDP-diacylglycerol to PG. It requires a divalent metal cation cofactor.